Methane metabolism in Clostridioides difficile BI1
Subsystem of Clostridioides_4 (cgj-tang/MAMBO_MCMC_run), a genome-scale metabolic model of Clostridioides difficile BI1. It holds 4 reactions and 6 genes.
The model file names no subsystems; reactions are grouped by the subsystem or pathway that their identifiers have in BiGG, VMH, KEGG or MetaCyc, so a group may be only a fragment of its pathway.

1. D arabino hex 3 ulose 6 phosphate isomerase, EC 5.3.1.27
   D-arabino-6-Phospho-hex-3-ulose <-> D-fructose-6-phosphate  (cytosol_0)
   Genes: fig|699034.5.peg.3027

2. ATP:D-fructose-6-phosphate 1-phosphotransferase, EC 2.7.1.11
   ATP + D-fructose-6-phosphate <-> ADP + H+ + D-fructose-1,6-bisphosphate  (cytosol_0)
   Genes: fig|699034.5.peg.3390

3. D-Fructose-1,6-bisphosphate 1-phosphohydrolase, EC 3.1.3.11
   H2O + D-fructose-1,6-bisphosphate -> Phosphate + D-fructose-6-phosphate  (cytosol_0)
   Genes: (fig|699034.5.peg.1105) or ((fig|699034.5.peg.724) or (fig|699034.5.peg.2195))

4. D fructose 1 6 bisphosphate D glyceraldehyde 3 phosphate lyase glycerone phosphate forming, EC 4.1.2.13
   D-fructose-1,6-bisphosphate <-> Glycerone-phosphate + Glyceraldehyde3-phosphate  (cytosol_0)
   Genes: fig|699034.5.peg.405